# De Novo Triacylglycerol Biosynthesis TG(i-21:0/i-16:0/a-25:0) (SMP0148566)

Organism: Mus musculus
Category: Metabolite Pathway / Metabolic

## Summary
A triglyceride (TG, triacylglycerol, TAG, or triacylglyceride) is an ester derived from glycerol and three fatty acids. Triglycerides are the main constituents of body fat in humans and other animals, as well as vegetable fat. They are also present in the blood to enable the bidirectional transference of adipose fat and blood glucose from the liver, and are a major component of human skin oils. (Wikipedia) De novo biosynthesis of triglycerides is also known as the phosphatidic acid pathway, and it is mainly associated with the liver and adipose tissue. All membrane-localized enzymes are coloured dark green in the image. First, dihydroxyacetone phosphate (or glycerone phosphate) from glycolysis is used by the cytosolic enzyme glycerol-3-phosphate dehydrogenase [NAD(+)] to synthesize sn-glycerol 3-phosphate. Second, the mitochondrial outer membrane enzyme glycerol-3-phosphate acyltransferase esterifies an acyl-group to the sn-1 position of sn-glycerol 3-phosphate to form 1-acyl-sn-glycerol 3-phosphate (lysophosphatidic acid or LPA). The next three steps are localized to the endoplasmic reticulum membrane. The enzyme 1-acyl-sn-glycerol-3-phosphate acyltransferase converts LPA into phosphatidic acid (1,2-diacyl-sn-glycerol 3-phosphate) by esterifying an acyl-group to the sn-2 position of the glycerol backbone. Next, magnesium-dependent phosphatidate phosphatase catalyzes the conversion of phosphatidic acid into diacylglycerol. Last, the enzyme diacylglycerol O-acyltransferase synthesizes triacylglycerol from diacylglycerol and a fatty acyl-CoA.

## Reactions among these elements
1. Dihydroxyacetone phosphate + NADH => Glycerol 3-phosphate + NAD; catalyst: Glycerol-3-phosphate dehydrogenase [NAD(+)], cytoplasmic (Gpd1)
2. Isoheneicosanoyl-CoA + Glycerol 3-phosphate => Coenzyme A + LysoPA(i-21:0/0:0); catalyst: Glycerol-3-phosphate acyltransferase (Gpam)
3. LysoPA(i-21:0/0:0) + Isohexadecanoyl-CoA => Coenzyme A + PA(i-21:0/i-16:0); catalyst: 1-Acyl-sn-glycerol-3-phosphate acyltransferase (Agpat2)
4. PA(i-21:0/i-16:0) + Water => DG(i-21:0/i-16:0/0:0) + Phosphate; catalyst: Phosphatidate phosphatase (Lpin1)
5. DG(i-21:0/i-16:0/0:0) + Anteisopentacosanoyl-CoA => TG(i-21:0/i-16:0/a-25:0) + Coenzyme A; catalyst: Diacylglycerol O-acyltransferase

## Proteins
Glycerol-3-phosphate dehydrogenase [NAD(+)], cytoplasmic (Gpd1, P13707)

## Metabolites
Anteisopentacosanoyl-CoA; Coenzyme A; DG(i-21:0/i-16:0/0:0); Dihydroxyacetone phosphate; Glycerol 3-phosphate; Hydrogen Ion; Isoheneicosanoyl-CoA; Isohexadecanoyl-CoA; LysoPA(i-21:0/0:0); NAD; NADH; PA(i-21:0/i-16:0); Phosphate; TG(i-21:0/i-16:0/a-25:0); Water

## References
PMID 3027100, PMID 3755721, PMID 3015943, PMID 1721057, PMID 16682971, PMID 16141072, PMID 9299423, PMID 14656967, PMID 15367102, PMID 11792863, PMID 11138012, PMID 9789033